Path2Models BMID000000141949: Butanoate metabolism
Organism: Methanocaldococcus infernus (strain DSM 11812 / JCM 15783 / ME)
8 reactions and 17 genes.
The model assigns no subsystems; reactions are grouped by the KEGG pathway of their KEGG reaction, so a group may be only a fragment of its pathway. Arrows are two-way because the pipeline did not curate directions.

reaction | equation | compartment | EC | gene rule | PMID
acetyl-CoA:acetoacetyl-CoA C-acetyltransferase (thioester-hydrolysing, carboxymethyl-forming) | H(+) + CoA + (3S)-3-hydroxy-3-methylglutaryl-CoA(5-) <-> acetoacetyl-CoA(4-) + H2O + acetyl-CoA(4-) | intracellular | 2.3.3.10, 4.1.3.5 | METIN_RS00295 | -
Acetyl-CoA:acetyl-CoA C-acetyltransferase | CoA + acetoacetyl-CoA(4-) <-> 2 acetyl-CoA(4-) | intracellular | 2.3.1.16, 2.3.1.9 | METIN_RS00285 | -
pyruvate:ferredoxin 2-oxidoreductase (CoA-acetylating) | H(+) + CO(2) + reduced ferredoxin + acetyl-CoA(4-) <-> CoA + oxidized ferredoxin + pyruvate | intracellular | 1.2.7.-, 1.2.7.1 | METIN_RS06725 or porD or porA or porB or MetaCyc_GHL3_89_MONOMER or MetaCyc_GHL3_1370_MONOMER or MetaCyc_GHL3_1371_MONOMER | -
pyruvate:pyruvate acetaldehydetransferase (decarboxylating) | H(+) + 2 pyruvate <-> CO(2) + 2-acetyllactate | intracellular | 2.2.1.6, 4.1.3.18 | METIN_RS00550 or METIN_RS01430 or ilvN or MetaCyc_GHL3_994_MONOMER | -
(R)-Malate:NAD+ oxidoreductase (decarboxylating) | (R)-malate(2-) + NAD(+) <-> NADH(2-) + CO(2) + pyruvate | intracellular | 1.1.1.83 | MetaCyc_GHL3_666_MONOMER | -
Acetyl-CoA:formate C-acetyltransferase | CoA + pyruvate <-> acetyl-CoA(4-) + formate | intracellular | 1.97.1.4, 2.3.1.54 | METIN_RS06725 or porD or porA or porB | -
Succinate:ubiquinone oxidoreductase | succinate(2-) + Ubiquinone <-> Ubiquinol + fumarate(2-) | intracellular | 1.3.5.1 | tfrA or tfrB | -
R03937 | 4 H(+) + H2O + trans-glutaconyl-CoA <-> 3 H(+) + 2-Hydroxyglutaryl-CoA | intracellular | 4.2.1.- | MetaCyc_GHL3_739_MONOMER | -